Transport, extracellular in Dorea formicigenerans ATCC 27755
Subsystem of AGORA 1.03 Dorea formicigenerans ATCC 27755, a genome-scale metabolic model of Dorea formicigenerans ATCC 27755. It holds 143 reactions and 93 genes.

1. 1,2 diacylglycerol transport (extracellular to cytoplasm, n-C18:0) (12DGR180ti)
   1,2-Diacyl-sn-glycerol (dioctadecanoyl, n-C18:0) [extracellular space] => 1,2-Diacyl-sn-glycerol (dioctadecanoyl, n-C18:0) [cytosol]

2. Acetaldehyde Reversible Transport (ACALDt)
   acetaldehyde [extracellular space] <=> acetaldehyde [cytosol]

3. N-Acetyl-D-glucosamine transport via PEP:Pyr PTS (ACGApts)
   N-acetyl-D-glucosamine [extracellular space] + Phosphoenolpyruvate [cytosol] => N-acetyl-D-glucosamine 6-phosphate(2-) [cytosol] + pyruvate [cytosol]
   Genes: unknown gene and (g.1356.peg.1489 or g.1356.peg.1173) and unknown genes

4. Acetate Reversible Transport via Proton Symport (ACt2r)
   acetate [extracellular space] + H+ [extracellular space] <=> acetate [cytosol] + H+ [cytosol]

5. Adenosylcobalamin transport via ABC system (ADOCBLabc)
   Adenosylcobalamin [extracellular space] + ATP [cytosol] + H2O [cytosol] => Adenosylcobalamin [cytosol] + ADP [cytosol] + H+ [cytosol] + phosphate [cytosol]
   Genes: g.1356.peg.1847 and g.1356.peg.1516 and g.1356.peg.1287

6. L-alanyl-L-aspartate transport via ABC system (ALAASPabc)
   L-alanyl-L-aspartate [extracellular space] + ATP [cytosol] + H2O [cytosol] => ADP [cytosol] + L-alanyl-L-aspartate [cytosol] + H+ [cytosol] + phosphate [cytosol]
   Genes: (g.1356.peg.1143 or g.1356.peg.2240 or g.1356.peg.643) or g.1356.peg.1127 or (g.1356.peg.415 or g.1356.peg.1094 or g.1356.peg.2693) or (g.1356.peg.261 or g.1356.peg.1997)

7. L-alanyl-L-glutamine transport via ABC system (ALAGLNabc)
   L-alanyl-L-glutamine [extracellular space] + ATP [cytosol] + H2O [cytosol] => ADP [cytosol] + L-alanyl-L-glutamine [cytosol] + H+ [cytosol] + phosphate [cytosol]
   Genes: (g.1356.peg.643 or g.1356.peg.2240 or g.1356.peg.1143) or g.1356.peg.1127 or (g.1356.peg.1094 or g.1356.peg.415 or g.1356.peg.2693) or (g.1356.peg.1997 or g.1356.peg.261)

8. L-alanyl-L-glutamate transport via ABC system (ALAGLUabc)
   L-alanyl-L-glutamate [extracellular space] + ATP [cytosol] + H2O [cytosol] => ADP [cytosol] + L-alanyl-L-glutamate [cytosol] + H+ [cytosol] + phosphate [cytosol]
   Genes: (g.1356.peg.1143 or g.1356.peg.2240 or g.1356.peg.643) or g.1356.peg.1127 or (g.1356.peg.1094 or g.1356.peg.415 or g.1356.peg.2693) or (g.1356.peg.1997 or g.1356.peg.261)

9. L-alanylglycine transport via ABC system (ALAGLYabc)
   L-alanylglycine [extracellular space] + ATP [cytosol] + H2O [cytosol] => ADP [cytosol] + L-alanylglycine [cytosol] + H+ [cytosol] + phosphate [cytosol]
   Genes: (g.1356.peg.643 or g.1356.peg.2240 or g.1356.peg.1143) or g.1356.peg.1127 or (g.1356.peg.415 or g.1356.peg.1094 or g.1356.peg.2693) or (g.1356.peg.261 or g.1356.peg.1997)

10. L-alanyl-L-histidine transport via ABC system (ALAHISabc)
   L-alanyl-L-histidine [extracellular space] + ATP [cytosol] + H2O [cytosol] => ADP [cytosol] + L-alanyl-L-histidine [cytosol] + H+ [cytosol] + phosphate [cytosol]
   Genes: (g.1356.peg.2240 or g.1356.peg.1143 or g.1356.peg.643) or g.1356.peg.1127 or (g.1356.peg.2693 or g.1356.peg.415 or g.1356.peg.1094) or (g.1356.peg.1997 or g.1356.peg.261)

11. L-alanyl-L-leucine transport via ABC system (ALALEUabc)
   L-alanyl-L-leucine [extracellular space] + ATP [cytosol] + H2O [cytosol] => ADP [cytosol] + L-alanyl-L-leucine [cytosol] + H+ [cytosol] + phosphate [cytosol]
   Genes: (g.1356.peg.2240 or g.1356.peg.1143 or g.1356.peg.643) or g.1356.peg.1127 or (g.1356.peg.2693 or g.1356.peg.1094 or g.1356.peg.415) or (g.1356.peg.261 or g.1356.peg.1997)

12. L-alanyl-L-threonine transport via ABC system (ALATHRabc)
   L-alanyl-L-threonine [extracellular space] + ATP [cytosol] + H2O [cytosol] => ADP [cytosol] + L-alanyl-L-threonine [cytosol] + H+ [cytosol] + phosphate [cytosol]
   Genes: (g.1356.peg.2240 or g.1356.peg.1143 or g.1356.peg.643) or g.1356.peg.1127 or (g.1356.peg.2693 or g.1356.peg.1094 or g.1356.peg.415) or (g.1356.peg.261 or g.1356.peg.1997)

13. L-Alanine Reversible Transport via Proton Symport (ALAt2r)
   L-alanine [extracellular space] + H+ [extracellular space] <=> L-alanine [cytosol] + H+ [cytosol]

14. Alanine-Sodium symporter (ALAt4r)
   L-alanine [extracellular space] + Sodium [extracellular space] <=> L-alanine [cytosol] + Sodium [cytosol]
   Genes: g.1356.peg.1942

15. Allatoin transport in via proton symport (ALLTNt2r)
   Allantoin [extracellular space] + H+ [extracellular space] <=> Allantoin [cytosol] + H+ [cytosol]
   Genes: g.1356.peg.1552

16. AMP transport in via proton symport, irreversible (AMPt2)
   AMP [extracellular space] + H+ [extracellular space] => AMP [cytosol] + H+ [cytosol]

17. arbutin transport via PEP:Pyr PTS (ARBTpts)
   Arbutin [extracellular space] + Phosphoenolpyruvate [cytosol] => Arbutin 6-phosphate [cytosol] + pyruvate [cytosol]
   Genes: unknown genes and (g.1356.peg.1489 or g.1356.peg.1173) and unknown genes

18. L-arabinose transport via ABC system (ARBabc), EC 3.6.3.17
   L-arabinose [extracellular space] + ATP [cytosol] + H2O [cytosol] => ADP [cytosol] + L-arabinose [cytosol] + H+ [cytosol] + phosphate [cytosol]
   Genes: (g.1356.peg.119 and unknown genes or g.1356.peg.1142

19. L arginine transport in via proton symport (ARGt2)
   L-argininium(1+) [extracellular space] + H+ [extracellular space] => L-argininium(1+) [cytosol] + H+ [cytosol]

20. Y+Lat2 Utilized Transport (r1667)
   L-argininium(1+) [extracellular space] + Ornithine [cytosol] <=> L-argininium(1+) [cytosol] + Ornithine [extracellular space]
   Genes: g.1356.peg.1242

21. arsenobetaine transport in via proton symport (ARSENBt2)
   Arsenobetaine [extracellular space] + H+ [extracellular space] <=> Arsenobetaine [cytosol] + H+ [cytosol]
   Genes: g.1356.peg.2962 or g.1356.peg.2526

22. L-asparagine reversible transport via proton symport (ASNt2r)
   L-asparagine [extracellular space] + H+ [extracellular space] <=> L-asparagine [cytosol] + H+ [cytosol]

23. L-aspartate reversible transport via proton symport (ASPt2r)
   L-aspartate(1-) [extracellular space] + H+ [extracellular space] <=> L-aspartate(1-) [cytosol] + H+ [cytosol]

24. Biotin transport via ABC system (BTNabc)
   ATP [cytosol] + Biotin [extracellular space] + H2O [cytosol] => ADP [cytosol] + Biotin [cytosol] + H+ [cytosol] + phosphate [cytosol]
   Genes: g.1356.peg.1569 or g.1356.peg.1312

25. butanesulfonate transport via ABC system (BUTSO3abc)
   ATP [cytosol] + butanesulfonate [extracellular space] + H2O [cytosol] => ADP [cytosol] + butanesulfonate [cytosol] + H+ [cytosol] + phosphate [cytosol]
   Genes: g.1356.peg.1702 and unknown genes

26. Calcium transport via proton antiport, irreversible (CAt4i)
   calcium(2+) [extracellular space] + H+ [cytosol] => calcium(2+) [cytosol] + H+ [extracellular space]
   Genes: unknown gene

27. Cob(1)alamin transport via ABC system (CBL1abc), EC 3.6.3.33
   ATP [cytosol] + Cob(I)alamin [extracellular space] + H2O [cytosol] => ADP [cytosol] + Cob(I)alamin [cytosol] + H+ [cytosol] + phosphate [cytosol]
   Genes: g.1356.peg.1287 and g.1356.peg.1516 and unknown gene and g.1356.peg.1847

28. Cob(II)alamin transport via ABC system (CBL2abc)
   ATP [cytosol] + Cob(II)alamin [extracellular space] + H2O [cytosol] => ADP [cytosol] + Cob(II)alamin [cytosol] + H+ [cytosol] + phosphate [cytosol]
   Genes: g.1356.peg.1287 and g.1356.peg.1516 and g.1356.peg.1847

29. cadmium transport out via ABC system (CD2abc1), EC 3.6.3.3, 3.6.3.46
   ATP [cytosol] + Cadmium [cytosol] + H2O [cytosol] => ADP [cytosol] + Cadmium [extracellular space] + H+ [cytosol] + phosphate [cytosol]
   Genes: g.1356.peg.2097 or g.1356.peg.1286 or g.1356.peg.885 or g.1356.peg.1008 or g.1356.peg.2546

30. L-cysteinylglycine transport via ABC system (CGLYabc)
   ATP [cytosol] + L-cysteinylglycine [extracellular space] + H2O [cytosol] => ADP [cytosol] + L-cysteinylglycine [cytosol] + H+ [cytosol] + phosphate [cytosol]
   Genes: (g.1356.peg.643 or g.1356.peg.2240 or g.1356.peg.1143) or g.1356.peg.1127 or (g.1356.peg.1094 or g.1356.peg.415 or g.1356.peg.2693) or (g.1356.peg.261 or g.1356.peg.1997)

31. CO2 Transporter via Diffusion (CO2t)
   CO2 [extracellular space] <=> CO2 [cytosol]
   Genes: unknown gene

32. chromate transport out via proton antiport (CRO4t3)
   chromate [cytosol] + H+ [extracellular space] <=> chromate [extracellular space] + H+ [cytosol]
   Genes: g.1356.peg.2006

33. cytosine transport in via proton symport (CSNt2)
   cytosine [extracellular space] + H+ [extracellular space] => cytosine [cytosol] + H+ [cytosol]
   Genes: g.1356.peg.1552

34. L-cysteine reversible transport via proton symport (CYSt2r)
   L-cysteine [extracellular space] + H+ [extracellular space] <=> L-cysteine [cytosol] + H+ [cytosol]

35. Cobalt transport via ABC system (Coabc)
   ATP [cytosol] + Co2+ [extracellular space] + H2O [cytosol] => ADP [cytosol] + Co2+ [cytosol] + H+ [cytosol] + phosphate [cytosol]

36. M-diaminopimelic acid ABC transport (DAPabc)
   meso-2,6-Diaminoheptanedioate [extracellular space] + ATP [cytosol] + H2O [cytosol] => meso-2,6-Diaminoheptanedioate [cytosol] + ADP [cytosol] + H+ [cytosol] + phosphate [cytosol]
   Genes: unknown gene

37. deoxycytidine transport in via proton symport reversible (DCYTt2r)
   Deoxycytidine [extracellular space] + H+ [extracellular space] <=> Deoxycytidine [cytosol] + H+ [cytosol]

38. Deoxyribose transport via ABC system (DRIBabc)
   ATP [cytosol] + 2-deoxy-D-ribose [extracellular space] + H2O [cytosol] => ADP [cytosol] + 2-deoxy-D-ribose [cytosol] + H+ [cytosol] + phosphate [cytosol]
   Genes: unknown gene and g.1356.peg.2969 and (g.1356.peg.2775 or g.1356.peg.460) and (g.1356.peg.2720 or g.1356.peg.991)

39. ethanesulfonate transport via ABC system (ETHSO3abc)
   ATP [cytosol] + ethanesulfonate [extracellular space] + H2O [cytosol] => ADP [cytosol] + ethanesulfonate [cytosol] + H+ [cytosol] + phosphate [cytosol]
   Genes: unknown gene and g.1356.peg.1702 and unknown gene

40. Ethanol Reversible Transport (ETOHt)
   ethanol [extracellular space] <=> ethanol [cytosol]

41. iron (II) transport via ABC system (FE2abc)
   ATP [cytosol] + Fe2+ [extracellular space] + H2O [cytosol] => ADP [cytosol] + Fe2+ [cytosol] + H+ [cytosol] + phosphate [cytosol]
   Genes: g.1356.peg.1251 or g.1356.peg.978

42. iron (III) transport via ABC system (FE3abc), EC 3.6.3.30
   ATP [cytosol] + Fe3+ [extracellular space] + H2O [cytosol] => ADP [cytosol] + Fe3+ [cytosol] + H+ [cytosol] + phosphate [cytosol]
   Genes: unknown gene

43. Folate transport via proton simport (FOLt)
   Folate [extracellular space] + H+ [extracellular space] <=> Folate [cytosol] + H+ [cytosol]
   Genes: unknown gene

44. formate transport in via proton symport (FORt2r)
   Formate [extracellular space] + H+ [extracellular space] <=> Formate [cytosol] + H+ [cytosol]

45. D-fructose transport via PEP:Pyr PTS (FRUpts)
   D-Fructose [extracellular space] + Phosphoenolpyruvate [cytosol] => D-Fructose 1-phosphate [cytosol] + pyruvate [cytosol]
   Genes: g.1356.peg.1409 and (g.1356.peg.1489 or g.1356.peg.1173) and unknown gene and g.1356.peg.1409 and g.1356.peg.1409

46. fumarate reversible transport via symport (FUMt2r)
   Fumarate [extracellular space] + H+ [extracellular space] <=> Fumarate [cytosol] + H+ [cytosol]
   Genes: g.1356.peg.2187

47. Galactitol transport via PEP:Pyr PTS (GALTpts)
   galactitol [extracellular space] + Phosphoenolpyruvate [cytosol] => Galactitol 1-phosphate [cytosol] + pyruvate [cytosol]
   Genes: unknown genes and (g.1356.peg.1489 or g.1356.peg.1173) and unknown genes

48. D-galactose transport via ABC system (GALabc), EC 3.6.3.17
   ATP [cytosol] + D-Galactose [extracellular space] + H2O [cytosol] => ADP [cytosol] + D-Galactose [cytosol] + H+ [cytosol] + phosphate [cytosol]
   Genes: g.1356.peg.0 and g.1356.peg.596 and g.1356.peg.489

49. D-glucosamine transport via PEP:Pyr PTS (GAMpts)
   D-Glucosamine [extracellular space] + Phosphoenolpyruvate [cytosol] => D-Glucosamine 6-phosphate [cytosol] + pyruvate [cytosol]
   Genes: unknown gene and (g.1356.peg.1173 or g.1356.peg.1489)

50. Glycoaldehydye reversible transport (GCALDt)
   glycolaldehyde [extracellular space] <=> glycolaldehyde [cytosol]

51. D-glucose transport via ABC system (GLCabc), EC 3.6.3.17
   ATP [cytosol] + D-glucose [extracellular space] + H2O [cytosol] => ADP [cytosol] + D-glucose [cytosol] + H+ [cytosol] + phosphate [cytosol]
   Genes: unknown genes and g.1356.peg.119) or g.1356.peg.1142

52. D-glucose transport via PEP:Pyr PTS (GLCpts)
   D-glucose [extracellular space] + Phosphoenolpyruvate [cytosol] => D-Glucose 6-phosphate [cytosol] + pyruvate [cytosol]
   Genes: unknown gene and (g.1356.peg.1173 or g.1356.peg.1489) and unknown genes

53. L-glutamine transport via ABC system (GLNabc), EC 3.6.3.21
   ATP [cytosol] + L-glutamine [extracellular space] + H2O [cytosol] => ADP [cytosol] + L-glutamine [cytosol] + H+ [cytosol] + phosphate [cytosol]
   Genes: unknown gene and g.1356.peg.413 and unknown gene

54. L-glutamine reversible transport via proton symport (GLNt2r)
   L-glutamine [extracellular space] + H+ [extracellular space] <=> L-glutamine [cytosol] + H+ [cytosol]

55. L-glutamate transport via proton symport, reversible (GLUt2r)
   L-glutamate(1-) [extracellular space] + H+ [extracellular space] <=> L-glutamate(1-) [cytosol] + H+ [cytosol]
   Genes: g.1356.peg.1984 or g.1356.peg.1074

56. Glycyl-L-asparagine transport via ABC system (GLYASNabc)
   ATP [cytosol] + Glycyl-L-asparagine [extracellular space] + H2O [cytosol] => ADP [cytosol] + Glycyl-L-asparagine [cytosol] + H+ [cytosol] + phosphate [cytosol]
   Genes: (g.1356.peg.2240 or g.1356.peg.1143 or g.1356.peg.643) or g.1356.peg.1127 or (g.1356.peg.1094 or g.1356.peg.415 or g.1356.peg.2693) or (g.1356.peg.261 or g.1356.peg.1997)

57. Glycyl-L-aspartate transport via ABC system (GLYASPabc)
   ATP [cytosol] + Glycyl-L-aspartate [extracellular space] + H2O [cytosol] => ADP [cytosol] + Glycyl-L-aspartate [cytosol] + H+ [cytosol] + phosphate [cytosol]
   Genes: (g.1356.peg.643 or g.1356.peg.1143 or g.1356.peg.2240) or g.1356.peg.1127 or (g.1356.peg.2693 or g.1356.peg.1094 or g.1356.peg.415) or (g.1356.peg.261 or g.1356.peg.1997)

58. Glycine betaine transport via proton symport, reversible (GLYBt2r)
   glycine betaine [extracellular space] + H+ [extracellular space] <=> glycine betaine [cytosol] + H+ [cytosol]
   Genes: g.1356.peg.2962 or g.1356.peg.2526

59. sn-Glycerol 3-phosphate transport via ABC system (GLYC3Pabc), EC 3.6.3.20
   ATP [cytosol] + Glycerol 3-phosphate [extracellular space] + H2O [cytosol] => ADP [cytosol] + Glycerol 3-phosphate [cytosol] + H+ [cytosol] + phosphate [cytosol]
   Genes: g.1356.peg.2262

60. Gly-Cys ABC transporter (GLYCYSabc)
   ATP [cytosol] + Gly-Cys [extracellular space] + H2O [cytosol] => ADP [cytosol] + Gly-Cys [cytosol] + H+ [cytosol] + phosphate [cytosol]
   Genes: (g.1356.peg.1143 or g.1356.peg.2240 or g.1356.peg.643) or g.1356.peg.1127 or (g.1356.peg.1094 or g.1356.peg.415 or g.1356.peg.2693) or (g.1356.peg.1997 or g.1356.peg.261)

61. Glycerol Transport via Channel (GLYCt)
   Glycerol [cytosol] <=> Glycerol [extracellular space]

62. Glycyl-L-glutamine transport via ABC system (GLYGLNabc)
   ATP [cytosol] + Glycyl-L-glutamine [extracellular space] + H2O [cytosol] => ADP [cytosol] + Glycyl-L-glutamine [cytosol] + H+ [cytosol] + phosphate [cytosol]
   Genes: (g.1356.peg.1143 or g.1356.peg.2240 or g.1356.peg.643) or g.1356.peg.1127 or (g.1356.peg.415 or g.1356.peg.1094 or g.1356.peg.2693) or (g.1356.peg.261 or g.1356.peg.1997)

63. Glycyl-L-glutamate transport via ABC system (GLYGLUabc)
   ATP [cytosol] + Glycyl-L-glutamate [extracellular space] + H2O [cytosol] => ADP [cytosol] + Glycyl-L-glutamate [cytosol] + H+ [cytosol] + phosphate [cytosol]
   Genes: (g.1356.peg.1143 or g.1356.peg.2240 or g.1356.peg.643) or g.1356.peg.1127 or (g.1356.peg.1094 or g.1356.peg.415 or g.1356.peg.2693) or (g.1356.peg.261 or g.1356.peg.1997)

64. Transport of Glycylleucine by the Apical Pept1 Amino Acid Transporters (GLYLEUPEPT1tc)
   Glycylleucine [extracellular space] + H+ [extracellular space] => Glycylleucine [cytosol] + H+ [cytosol]
   Genes: (g.1356.peg.1143 or g.1356.peg.2240 or g.1356.peg.643) or g.1356.peg.1127 or (g.1356.peg.2693 or g.1356.peg.1094 or g.1356.peg.415) or (g.1356.peg.1997 or g.1356.peg.261)

65. Glycyl-L-methionine transport via ABC system (GLYMETabc)
   ATP [cytosol] + Glycyl-L-methionine [extracellular space] + H2O [cytosol] => ADP [cytosol] + Glycyl-L-methionine [cytosol] + H+ [cytosol] + phosphate [cytosol]
   Genes: (g.1356.peg.1143 or g.1356.peg.2240 or g.1356.peg.643) or g.1356.peg.1127 or (g.1356.peg.2693 or g.1356.peg.415 or g.1356.peg.1094) or (g.1356.peg.261 or g.1356.peg.1997)

66. Glycyl-L-phenylalanine transport via ABC system (GLYPHEabc)
   ATP [cytosol] + Glycylphenylalanine [extracellular space] + H2O [cytosol] => ADP [cytosol] + Glycylphenylalanine [cytosol] + H+ [cytosol] + phosphate [cytosol]
   Genes: (g.1356.peg.643 or g.1356.peg.2240 or g.1356.peg.1143) or g.1356.peg.1127 or (g.1356.peg.415 or g.1356.peg.1094 or g.1356.peg.2693) or (g.1356.peg.1997 or g.1356.peg.261)

67. Glycyl-L-proline transport via ABC system (GLYPROabc)
   ATP [cytosol] + Glycylproline [extracellular space] + H2O [cytosol] => ADP [cytosol] + Glycylproline [cytosol] + H+ [cytosol] + phosphate [cytosol]
   Genes: (g.1356.peg.2240 or g.1356.peg.1143 or g.1356.peg.643) or g.1356.peg.1127 or (g.1356.peg.2693 or g.1356.peg.1094 or g.1356.peg.415) or (g.1356.peg.261 or g.1356.peg.1997)

68. Glycyl-L-tyrosine transport via ABC system (GLYTYRabc)
   ATP [cytosol] + Glycyl-L-tyrosine [extracellular space] + H2O [cytosol] => ADP [cytosol] + Glycyl-L-tyrosine [cytosol] + H+ [cytosol] + phosphate [cytosol]
   Genes: (g.1356.peg.1143 or g.1356.peg.2240 or g.1356.peg.643) or g.1356.peg.1127 or (g.1356.peg.2693 or g.1356.peg.415 or g.1356.peg.1094) or (g.1356.peg.261 or g.1356.peg.1997)

69. glycine reversible transport via sodium symport (GLYt4r)
   Glycine [extracellular space] + Sodium [extracellular space] <=> Glycine [cytosol] + Sodium [cytosol]
   Genes: g.1356.peg.2770 or g.1356.peg.2222

70. guanine transport in via proton symport (GUAt2)
   Guanine [extracellular space] + H+ [extracellular space] => Guanine [cytosol] + H+ [cytosol]

71. H2O Transport via Diffusion (H2Ot)
   H2O [extracellular space] <=> H2O [cytosol]
   Genes: unknown gene

72. Heme transport via ABC system (HEMEti), EC 3.6.3.41
   ATP [cytosol] + H2O [cytosol] + Protoheme [extracellular space] => ADP [cytosol] + H+ [cytosol] + Protoheme [cytosol] + phosphate [cytosol]
   Genes: unknown gene

73. hexanesulfonate transport via ABC system (HEXSabc)
   ATP [cytosol] + H2O [cytosol] + hexanesulfonate [extracellular space] => ADP [cytosol] + H+ [cytosol] + hexanesulfonate [cytosol] + phosphate [cytosol]
   Genes: unknown gene and g.1356.peg.1702 and unknown gene

74. Mercury (Hg+2) ABC transporter (HG2abc)
   ATP [cytosol] + H2O [cytosol] + Hg2+ [cytosol] => ADP [cytosol] + H+ [cytosol] + Hg2+ [extracellular space] + phosphate [cytosol]
   Genes: g.1356.peg.885 or g.1356.peg.1008 or g.1356.peg.2546 or g.1356.peg.2097 or g.1356.peg.1286

75. L-histidine transport via ABC system (HISabc), EC 3.6.3.21
   ATP [cytosol] + H2O [cytosol] + L-histidine [extracellular space] => ADP [cytosol] + H+ [cytosol] + L-histidine [cytosol] + phosphate [cytosol]
   Genes: g.1356.peg.2537

76. Hypoxanthine Transport (HYXNt)
   Hypoxanthine [extracellular space] <=> Hypoxanthine [cytosol]
   Genes: g.1356.peg.107

77. L-isoleucine transport via ABC system (ILEabc)
   ATP [cytosol] + H2O [cytosol] + L-isoleucine [extracellular space] => ADP [cytosol] + H+ [cytosol] + L-isoleucine [cytosol] + phosphate [cytosol]
   Genes: g.1356.peg.2639 or g.1356.peg.2868 or g.1356.peg.2085 or g.1356.peg.2443 or g.1356.peg.2204

78. L-isoleucine reversible transport via proton symport (ILEt2r)
   H+ [extracellular space] + L-isoleucine [extracellular space] <=> H+ [cytosol] + L-isoleucine [cytosol]
   Genes: g.1356.peg.2724 or (g.1356.peg.1656 or g.1356.peg.1291)

79. isethionate transport via ABC system (ISETACabc)
   ATP [cytosol] + H2O [cytosol] + Isethionic acid [extracellular space] => ADP [cytosol] + H+ [cytosol] + Isethionic acid [cytosol] + phosphate [cytosol]
   Genes: g.1356.peg.1702 and unknown genes

80. lactose transport via ABC system (import) (LCTSabc)
   ATP [cytosol] + H2O [cytosol] + Lactose [extracellular space] => ADP [cytosol] + H+ [cytosol] + Lactose [cytosol] + phosphate [cytosol]

81. L-cysteate transport via ABC system (LCYSTabc)
   L-cysteate(1-) [extracellular space] + ATP [cytosol] + H2O [cytosol] => L-cysteate(1-) [cytosol] + ADP [cytosol] + H+ [cytosol] + phosphate [cytosol]
   Genes: unknown genes and g.1356.peg.1702

82. L-leucine transport via ABC system (LEUabc)
   ATP [cytosol] + H2O [cytosol] + L-leucine [extracellular space] => ADP [cytosol] + H+ [cytosol] + L-leucine [cytosol] + phosphate [cytosol]
   Genes: g.1356.peg.2639 or g.1356.peg.2868 or g.1356.peg.2085 or g.1356.peg.2443 or g.1356.peg.2204

83. L-leucine reversible transport via proton symport (LEUt2r)
   H+ [extracellular space] + L-leucine [extracellular space] <=> H+ [cytosol] + L-leucine [cytosol]
   Genes: g.1356.peg.2724 or (g.1356.peg.1291 or g.1356.peg.1656)

84. L-lysine reversible transport via proton symport (LYSt2r)
   H+ [extracellular space] + L-lysinium(1+) [extracellular space] <=> H+ [cytosol] + L-lysinium(1+) [cytosol]

85. L-Lactate Reversible Transport via Proton Symport (L_LACt2r)
   H+ [extracellular space] + (S)-lactate [extracellular space] <=> H+ [cytosol] + (S)-lactate [cytosol]
   Genes: g.1356.peg.1697 or g.1356.peg.2365

86. maltohexaose transport via ABC system (MALTHXabc)
   ATP [cytosol] + H2O [cytosol] + Maltohexaose [extracellular space] => ADP [cytosol] + H+ [cytosol] + Maltohexaose [cytosol] + phosphate [cytosol]
   Genes: (g.1356.peg.1962 or g.1356.peg.1653) or g.1356.peg.1545

87. Maltotriose transport via ABC system (MALTTRabc), EC 3.6.3
   ATP [cytosol] + H2O [cytosol] + maltotriose [extracellular space] => ADP [cytosol] + H+ [cytosol] + maltotriose [cytosol] + phosphate [cytosol]
   Genes: unknown genes and (g.1356.peg.1653 or g.1356.peg.1962) and g.1356.peg.1545

88. maltose transport via ABC system (MALTabc), EC 3.6.3.19
   ATP [cytosol] + H2O [cytosol] + Maltose [extracellular space] => ADP [cytosol] + H+ [cytosol] + Maltose [cytosol] + phosphate [cytosol]
   Genes: (g.1356.peg.119 and unknown genes or g.1356.peg.1142 or (g.1356.peg.1545 and (g.1356.peg.1962 or g.1356.peg.1653) and unknown gene)

89. maltose transport via PEP:Pyr PTS (MALTpts)
   Maltose [extracellular space] + Phosphoenolpyruvate [cytosol] => Maltose 6-phosphate [cytosol] + pyruvate [cytosol]
   Genes: (g.1356.peg.1173 or g.1356.peg.1489) and unknown genes

90. D-mannose transport via PEP:Pyr PTS (MANpts)
   D-Mannose [extracellular space] + Phosphoenolpyruvate [cytosol] => D-Mannose 6-phosphate [cytosol] + pyruvate [cytosol]
   Genes: unknown gene and (g.1356.peg.1173 or g.1356.peg.1489) and unknown genes and g.1356.peg.1912

91. L-methionyl-L-alanine transport via ABC system (METALAabc)
   ATP [cytosol] + H2O [cytosol] + L-methionyl-L-alanine [extracellular space] => ADP [cytosol] + H+ [cytosol] + L-methionyl-L-alanine [cytosol] + phosphate [cytosol]
   Genes: (g.1356.peg.2240 or g.1356.peg.1143 or g.1356.peg.643) or g.1356.peg.1127 or (g.1356.peg.2693 or g.1356.peg.1094 or g.1356.peg.415) or (g.1356.peg.261 or g.1356.peg.1997)

92. L-methionine reversible transport via proton symport (METt2r)
   H+ [extracellular space] + L-methionine [extracellular space] <=> H+ [cytosol] + L-methionine [cytosol]

93. magnesium transport via ABC system (MG2abc), EC 3.6.3.2
   ATP [cytosol] + H2O [cytosol] + magnesium [extracellular space] => ADP [cytosol] + H+ [cytosol] + magnesium [cytosol] + phosphate [cytosol]
   Genes: unknown gene

94. Menaquinone secretion (menaquinone 7) (MK7te)
   Menaquinone 7 [extracellular space] => Menaquinone 7 [cytosol]
   Genes: unknown gene

95. mannitol transport via PEP:Pyr PTS (MNLpts)
   D-Mannitol [extracellular space] + Phosphoenolpyruvate [cytosol] => D-Mannitol 1-phosphate [cytosol] + pyruvate [cytosol]
   Genes: unknown gene and (g.1356.peg.1173 or g.1356.peg.1489) and unknown genes

96. manganese transport in via proton symport (MNt2)
   H+ [extracellular space] + Mn2+ [extracellular space] => H+ [cytosol] + Mn2+ [cytosol]
   Genes: unknown gene

97. MOPS transport via ABC system (MOPSabc)
   ATP [cytosol] + H2O [cytosol] + 3-(n-Morpholino)Propanesulfonic Acid [extracellular space] => ADP [cytosol] + H+ [cytosol] + 3-(n-Morpholino)Propanesulfonic Acid [cytosol] + phosphate [cytosol]
   Genes: g.1356.peg.1702 and unknown genes

98. methanesulfonate transport via ABC system (periplasm) (MSO3abc)
   ATP [cytosol] + H2O [cytosol] + methanesulfonate [extracellular space] => ADP [cytosol] + H+ [cytosol] + methanesulfonate [cytosol] + phosphate [cytosol]
   Genes: unknown gene and g.1356.peg.1702 and unknown gene

99. Nicotinic acid transport by proton symport reversible (NACt2r)
   H+ [cytosol] + Nicotinate [cytosol] <=> H+ [extracellular space] + Nicotinate [extracellular space]

100. Sodium Proton Antiporter (H:Na Is 1:1) (NAt3_1)
   H+ [extracellular space] + Sodium [cytosol] <=> H+ [cytosol] + Sodium [extracellular space]
   Genes: g.1356.peg.1792 or (unknown gene and g.1356.peg.1792)

101. Transport of Ammonium ion (NH4tb)
   Ammonium [extracellular space] <=> Ammonium [cytosol]

102. NMN permease (NMNP)
   NMN [extracellular space] => NMN [cytosol]
   Genes: g.1356.peg.820

103. O2 Transport (Diffusion) (O2t)
   O2 [extracellular space] <=> O2 [cytosol]
   Genes: unknown gene

104. Lead (Pb+2) ABC transporter (PBt)
   ATP [cytosol] + H2O [cytosol] + Lead [cytosol] => ADP [cytosol] + H+ [cytosol] + Lead [extracellular space] + phosphate [cytosol]
   Genes: g.1356.peg.1286 or g.1356.peg.2097 or g.1356.peg.2546 or g.1356.peg.885 or g.1356.peg.1008

105. L-phenylalanine reversible transport via proton symport (PHEt2r)
   H+ [extracellular space] + L-phenylalanine [extracellular space] <=> H+ [cytosol] + L-phenylalanine [cytosol]

106. phosphate transport via ABC system (PIabc), EC 3.6.3.27
   ATP [cytosol] + H2O [cytosol] + phosphate [extracellular space] => ADP [cytosol] + H+ [cytosol] + 2 phosphate [cytosol]
   Genes: (g.1356.peg.798 or g.1356.peg.845) and (g.1356.peg.403 or g.1356.peg.759) and (g.1356.peg.639 or g.1356.peg.587) and (g.1356.peg.870 or g.1356.peg.724 or g.1356.peg.808)

107. PIt7ir
   3 Sodium [extracellular space] + phosphate [extracellular space] => 3 Sodium [cytosol] + phosphate [cytosol]
   Genes: g.1356.peg.136 or g.1356.peg.2993

108. Pantothenate sodium symporter (PNTOt4)
   Sodium [extracellular space] + (R)-Pantothenate [extracellular space] => Sodium [cytosol] + (R)-Pantothenate [cytosol]
   Genes: unknown gene

109. propionate transporter, irreversible (PPAt2)
   propionate [cytosol] => propionate [extracellular space]

110. proline transporter (PROt4r)
   Sodium [extracellular space] + L-proline [extracellular space] <=> Sodium [cytosol] + L-proline [cytosol]
   Genes: g.1356.peg.2920 or g.1356.peg.465

111. Pyridoxamine transport via ECF transporter (PYDAMabc)
   ATP [cytosol] + H2O [cytosol] + Pyridoxamine [extracellular space] => ADP [cytosol] + H+ [cytosol] + phosphate [cytosol] + Pyridoxamine [cytosol]

112. Pyridoxine transport via ECF transporter (PYDXNabc)
   ATP [cytosol] + H2O [cytosol] + Pyridoxine [extracellular space] => ADP [cytosol] + H+ [cytosol] + phosphate [cytosol] + Pyridoxine [cytosol]

113. Pyridoxal transport via ECF transporter (PYDXabc)
   ATP [cytosol] + H2O [cytosol] + Pyridoxal [extracellular space] => ADP [cytosol] + H+ [cytosol] + phosphate [cytosol] + Pyridoxal [cytosol]

114. riboflavin transport in via proton symport reversible (RIBFLVt2r)
   H+ [extracellular space] + Riboflavin [extracellular space] <=> H+ [cytosol] + Riboflavin [cytosol]
   Genes: g.1356.peg.2997

115. salicin transport via PEP:Pyr PTS (SALCpts)
   Phosphoenolpyruvate [cytosol] + Salicin [extracellular space] => pyruvate [cytosol] + Salicin 6-phosphate [cytosol]
   Genes: unknown genes and (g.1356.peg.1489 or g.1356.peg.1173) and unknown genes

116. D sorbitol transport via PEPPyr PTS (SBTpts)
   Phosphoenolpyruvate [cytosol] + D-glucitol [extracellular space] => pyruvate [cytosol] + D-Sorbitol 6-phosphate [cytosol]
   Genes: unknown genes and (g.1356.peg.1173 or g.1356.peg.1489)

117. L-serine reversible transport via proton symport (SERt2r)
   H+ [extracellular space] + L-serine [extracellular space] <=> H+ [cytosol] + L-serine [cytosol]

118. Siroheme transport via ABC system (SHEMEabc)
   ATP [cytosol] + H2O [cytosol] + Siroheme [extracellular space] => ADP [cytosol] + H+ [cytosol] + phosphate [cytosol] + Siroheme [cytosol]

119. sulfate transport in via proton symport (SO4t2)
   H+ [extracellular space] + sulfate [extracellular space] <=> H+ [cytosol] + sulfate [cytosol]
   Genes: g.1356.peg.1737 or g.1356.peg.1595

120. spermidine transport via ABC system (SPMDabc), EC 3.6.3.31
   ATP [cytosol] + H2O [cytosol] + Spermidine [extracellular space] => ADP [cytosol] + H+ [cytosol] + phosphate [cytosol] + Spermidine [cytosol]
   Genes: unknown gene

121. succinate transport via proton symport (SUCCt2r)
   H+ [extracellular space] + Succinate [extracellular space] <=> H+ [cytosol] + Succinate [cytosol]

122. sucrose transport via PEP:Pyr PTS (SUCpts)
   Phosphoenolpyruvate [cytosol] + Sucrose [extracellular space] => pyruvate [cytosol] + Sucrose 6-phosphate [cytosol]
   Genes: (g.1356.peg.1173 or g.1356.peg.1489) and unknown genes

123. sulfoacetate transport via ABC system (SULFACabc)
   ATP [cytosol] + H2O [cytosol] + sulfoacetate [extracellular space] => ADP [cytosol] + H+ [cytosol] + phosphate [cytosol] + sulfoacetate [cytosol]
   Genes: unknown genes and g.1356.peg.1702

124. taurine transport via ABC system (TAURabc), EC 3.6.3.36
   ATP [cytosol] + H2O [cytosol] + Taurine [extracellular space] => ADP [cytosol] + H+ [cytosol] + phosphate [cytosol] + Taurine [cytosol]
   Genes: unknown genes and g.1356.peg.1702

125. Thiamine Transport in via Proton Antiport (THMt3)
   H+ [cytosol] + Thiamin [extracellular space] <=> H+ [extracellular space] + Thiamin [cytosol]
   Genes: g.1356.peg.1552

126. L-threonine reversible transport via proton symport (THRt2r)
   H+ [extracellular space] + L-threonine [extracellular space] <=> H+ [cytosol] + L-threonine [cytosol]

127. trehalose transport via PEP:Pyr PTS (TREpts), EC 2.7.1.69
   Phosphoenolpyruvate [cytosol] + Trehalose [extracellular space] => pyruvate [cytosol] + alpha,alpha-Trehalose 6-phosphate [cytosol]
   Genes: unknown genes and (g.1356.peg.1489 or g.1356.peg.1173) and unknown gene

128. L-tryptophan reversible transport via proton symport (TRPt2r)
   H+ [extracellular space] + L-tryptophan [extracellular space] <=> H+ [cytosol] + L-tryptophan [cytosol]
   Genes: unknown gene

129. Tyramine transport in via proton symport reversible (TYMt2r)
   H+ [extracellular space] + tyraminium [extracellular space] <=> H+ [cytosol] + tyraminium [cytosol]

130. L-tyrosine reversible transport via proton symport (TYRt2r)
   H+ [extracellular space] + L-tyrosine [extracellular space] <=> H+ [cytosol] + L-tyrosine [cytosol]

131. uracil transport in via proton symport (URAt2)
   H+ [extracellular space] + uracil [extracellular space] => H+ [cytosol] + uracil [cytosol]
   Genes: g.1356.peg.1552 or g.1356.peg.2869

132. L-valine transport via ABC system (VALabc)
   ATP [cytosol] + H2O [cytosol] + L-valine [extracellular space] => ADP [cytosol] + H+ [cytosol] + phosphate [cytosol] + L-valine [cytosol]
   Genes: g.1356.peg.2639 or g.1356.peg.2868 or g.1356.peg.2085 or g.1356.peg.2443 or g.1356.peg.2204

133. L-valine reversible transport via proton symport (VALt2r)
   H+ [extracellular space] + L-valine [extracellular space] <=> H+ [cytosol] + L-valine [cytosol]
   Genes: g.1356.peg.2724 or (g.1356.peg.1291 or g.1356.peg.1656)

134. xanthine transport in via proton symport (XANt2)
   H+ [extracellular space] + Xanthine [extracellular space] => H+ [cytosol] + Xanthine [cytosol]
   Genes: g.1356.peg.603 or g.1356.peg.2059

135. D-Xylose Reversible Transport (XYLt)
   aldehydo-D-xylose [extracellular space] <=> aldehydo-D-xylose [cytosol]
   Genes: g.1356.peg.2950

136. Major Facilitator (Mfs) Tcdb:2.A.18.6.3 (r1144)
   L-glutamate(1-) [extracellular space] + Sodium [extracellular space] => L-glutamate(1-) [cytosol] + Sodium [cytosol]
   Genes: g.1356.peg.1984 or g.1356.peg.1074

137. Major Facilitator(MFS) TCDB:2.A.1.14.6 (r2137)
   Chloride [extracellular space] <=> Chloride [cytosol]
   Genes: g.1356.peg.1182

138. Copper transport via ABC system (Cuabc), EC 3.6.3.4
   ATP [cytosol] + Cu2+ [extracellular space] + H2O [cytosol] => ADP [cytosol] + Cu2+ [cytosol] + H+ [cytosol] + phosphate [cytosol]
   Genes: g.1356.peg.1286 or g.1356.peg.2097 or g.1356.peg.2546 or g.1356.peg.885 or g.1356.peg.1008

139. Copper export via ATPase (Cut1), EC 3.6.3, 3.6.3.4
   ATP [cytosol] + Cu2+ [cytosol] + H2O [cytosol] => ADP [cytosol] + Cu2+ [extracellular space] + H+ [cytosol] + phosphate [cytosol]
   Genes: g.1356.peg.1008 or g.1356.peg.885 or g.1356.peg.2546 or g.1356.peg.2097 or g.1356.peg.1286

140. potassium proton antiporter (Kt3r)
   H+ [extracellular space] + potassium [cytosol] <=> H+ [cytosol] + potassium [extracellular space]
   Genes: (g.1356.peg.97 or g.1356.peg.1375 or g.1356.peg.312) or (g.1356.peg.227 or g.1356.peg.421 or g.1356.peg.1266)

141. Zinc transport out via antiport (ZN2t4)
   H+ [extracellular space] + potassium [extracellular space] + Zinc [cytosol] <=> H+ [cytosol] + potassium [cytosol] + Zinc [extracellular space]
   Genes: unknown gene

142. D-ribose transport out via ABC system (RIBABCte)
   ATP [cytosol] + H2O [cytosol] + D-ribose [cytosol] => ADP [cytosol] + H+ [cytosol] + phosphate [cytosol] + D-ribose [extracellular space]
   Genes: (g.1356.peg.2720 or g.1356.peg.991) and (g.1356.peg.460 or g.1356.peg.2775) and g.1356.peg.2969 and unknown gene

143. D-ribose transport via ABC system (RIBabc), EC 3.6.3.17
   ATP [cytosol] + H2O [cytosol] + D-ribose [extracellular space] => ADP [cytosol] + H+ [cytosol] + phosphate [cytosol] + D-ribose [cytosol]
   Genes: (g.1356.peg.460 or g.1356.peg.2775) and g.1356.peg.2969 and unknown gene and (g.1356.peg.991 or g.1356.peg.2720)

Genes: g.1356.peg.1489, g.1356.peg.1173, g.1356.peg.1847, g.1356.peg.1516, g.1356.peg.1287, g.1356.peg.1143, g.1356.peg.2240, g.1356.peg.643, g.1356.peg.1127, g.1356.peg.415, g.1356.peg.1094, g.1356.peg.2693, g.1356.peg.261, g.1356.peg.1997, g.1356.peg.1942, g.1356.peg.1552, g.1356.peg.119, g.1356.peg.1142, g.1356.peg.2962, g.1356.peg.2526, g.1356.peg.1569, g.1356.peg.1312, g.1356.peg.1702, g.1356.peg.2097, g.1356.peg.1286, g.1356.peg.885, g.1356.peg.1008, g.1356.peg.2546, g.1356.peg.2006, g.1356.peg.2969, g.1356.peg.2775, g.1356.peg.460, g.1356.peg.2720, g.1356.peg.991, g.1356.peg.1251, g.1356.peg.978, g.1356.peg.1409, g.1356.peg.2187, g.1356.peg.0, g.1356.peg.596, g.1356.peg.489, g.1356.peg.413, g.1356.peg.1984, g.1356.peg.1074, g.1356.peg.2262, g.1356.peg.2770, g.1356.peg.2222, g.1356.peg.2537, g.1356.peg.107, g.1356.peg.2639, g.1356.peg.2868, g.1356.peg.2085, g.1356.peg.2443, g.1356.peg.2204, g.1356.peg.2724, g.1356.peg.1656, g.1356.peg.1291, g.1356.peg.97, g.1356.peg.1375, g.1356.peg.312, g.1356.peg.227, g.1356.peg.421, g.1356.peg.1266, g.1356.peg.1697, g.1356.peg.2365, g.1356.peg.1962, g.1356.peg.1653, g.1356.peg.1545, g.1356.peg.1912, g.1356.peg.1792, g.1356.peg.820, g.1356.peg.798, g.1356.peg.845, g.1356.peg.403, g.1356.peg.759, g.1356.peg.639, g.1356.peg.587, g.1356.peg.870, g.1356.peg.724, g.1356.peg.808, g.1356.peg.136, g.1356.peg.2993, g.1356.peg.2920, g.1356.peg.465, g.1356.peg.2997, g.1356.peg.1737, g.1356.peg.1595, g.1356.peg.2869, g.1356.peg.603, g.1356.peg.2059, g.1356.peg.2950, g.1356.peg.1242, g.1356.peg.1182